Alanine and Aspartate Metabolism in an organism or community that the file does not name
Subsystem of SRR9222082.asm1 (Gibbons-Lab/2021_microbiome_course_data), a genome-scale metabolic model of an organism or community that the file does not name. It holds 7 reactions and 11 genes.
The model file names no subsystems; reactions are grouped by the subsystem or pathway that their identifiers have in BiGG, VMH, KEGG or MetaCyc, so a group may be only a fragment of its pathway.

- L-Alanine ⇌ D-Alanine in the cytosol. Alanine racemase (EC 5.1.1.1), encoded by k141_34_156 or k141_45_279. Rhea 20249, 20250; KEGG R00401; MetaNetX MNXR95693.
- 2-Oxoglutarate + L-Alanine ⇌ L-Glutamate + Pyruvate in the cytosol. L-alanine transaminase (EC 2.6.1.2), encoded by k141_33_65 or k141_45_132 or k141_45_356 or k141_45_388. Rhea 19453, 19454; KEGG R00258; MetaNetX MNXR95698.
- 2-Oxoglutarate + L-Aspartate ⇌ L-Glutamate + Oxaloacetate in the cytosol. Aspartate transaminase (EC 2.6.1.1), encoded by k141_17_65 or k141_45_132 or k141_45_356 or k141_45_388 or k141_9_9. Rhea 21824, 21825; KEGG R00355; MetaNetX MNXR96079.
- L-Asparagine + H2O → L-Aspartate + Ammonium in the periplasm. L-asparaginase (EC 3.5.1.1, 3.5.1.38, 3.5.5.4), encoded by k141_17_96. Rhea 21016, 21017; KEGG R00485; MetaNetX MNXR96056.
- L-Asparagine + H2O → L-Aspartate + Ammonium in the cytosol. L-asparaginase (EC 3.5.1.1, 3.5.1.38, 3.5.5.4), encoded by k141_17_96 or k141_45_506 or k141_47_111. Rhea 21016, 21017; KEGG R00485; MetaNetX MNXR96056.
- L-Aspartate + ATP + L-Glutamine + H2O → AMP + L-Asparagine + L-Glutamate + H+ + Diphosphate in the cytosol. Asparagine synthase (glutamine-hydrolysing) (EC 6.3.5.4), encoded by k141_45_506. Rhea 12228, 12229; KEGG R00578; MetaNetX MNXR96059.
- L-Aspartate + ATP + Ammonium → AMP + L-Asparagine + H+ + Diphosphate in the cytosol. Asparagine synthetase (EC 6.3.1.1, 6.3.5.4), encoded by k141_17_96. Rhea 11372, 11373; KEGG R00483; MetaNetX MNXR96060.